2-Oxocarboxylic acid metabolism - Candidatus Megaera endosymbiont of Mesostigma viride
KEGG pathway menm01210
Organism: Candidatus Megaera endosymbiont of Mesostigma viride (Prokaryotes > Bacteria > Alphaproteobacteria > Megaera)
Projected from a reference pathway through KEGG orthologs, so not all of it need apply to this organism.
Class: Pathway map

[Citrate cycle, first carbon oxidation, oxaloacetate => 2-oxoglutarate (module M00010, complete in this genome)]
1) Oxaloacetate + Acetyl-CoA => Citrate. Citrate + CoA <=> Acetyl-CoA + H2O + Oxaloacetate (R00351, EC 2.3.3.1). Catalysed by citrate synthase: LF888_04480.
2) Citrate => Isocitrate. Citrate <=> cis-Aconitate + H2O (R01325, EC 4.2.1.3). Catalysed by aconitate hydratase: acnA (LF888_01565). Then: Isocitrate <=> cis-Aconitate + H2O (R01900, EC 4.2.1.3). Catalysed by aconitate hydratase: acnA. Alternatively: Citrate <=> Isocitrate (R01324, EC 4.2.1.3). Catalysed by aconitate hydratase: acnA.
3) Isocitrate => 2-Oxoglutarate. Isocitrate + NADP+ <=> Oxalosuccinate + NADPH + H+ (R01899, EC 1.1.1.42). Catalysed by isocitrate dehydrogenase: LF888_01520. Then: Oxalosuccinate <=> 2-Oxoglutarate + CO2 (R00268, EC 1.1.1.42). Catalysed by isocitrate dehydrogenase: LF888_01520. Alternatively: Isocitrate + NADP+ <=> 2-Oxoglutarate + CO2 + NADPH + H+ (R00267, EC 1.1.1.42). Catalysed by isocitrate dehydrogenase: LF888_01520.

[Further reactions]
3-Methyl-2-oxobutanoic acid <=> L-Valine. L-Valine + 2-Oxoglutarate <=> 3-Methyl-2-oxobutanoic acid + L-Glutamate (R01214, EC 2.6.1.42). Catalysed by branched-chain amino acid aminotransferase: LF888_01730.
(S)-3-Methyl-2-oxopentanoic acid <=> L-Isoleucine. L-Isoleucine + 2-Oxoglutarate <=> (S)-3-Methyl-2-oxopentanoic acid + L-Glutamate (R02199, EC 2.6.1.42). Catalysed by branched-chain amino acid aminotransferase: LF888_01730.
N-Acetyl-L-glutamate => N-Acetyl-L-glutamate 5-phosphate. ATP + N-Acetyl-L-glutamate <=> ADP + N-Acetyl-L-glutamate 5-phosphate (R02649, EC 2.7.2.8). Catalysed by acetylglutamate kinase: LF888_05980.
L-Aspartate => 4-Phospho-L-aspartate. ATP + L-Aspartate <=> ADP + 4-Phospho-L-aspartate (R00480, EC 2.7.2.4). Catalysed by aspartate kinase: LF888_01870.
4-Phospho-L-aspartate => L-Aspartate 4-semialdehyde. L-Aspartate 4-semialdehyde + Orthophosphate + NADP+ <=> 4-Phospho-L-aspartate + NADPH + H+ (R02291, EC 1.2.1.11). Catalysed by aspartate-semialdehyde dehydrogenase: asd (LF888_02425).
Links 2-Oxoglutarate + L-Phenylalanine and L-Glutamate + Phenylpyruvate. L-Phenylalanine + 2-Oxoglutarate <=> Phenylpyruvate + L-Glutamate (R00694, EC 2.6.1.1). Catalysed by aspartate aminotransferase: LF888_00090.
Links 2-Oxoglutarate + L-Tyrosine and L-Glutamate + 3-(4-Hydroxyphenyl)pyruvate. L-Tyrosine + 2-Oxoglutarate <=> 3-(4-Hydroxyphenyl)pyruvate + L-Glutamate (R00734, EC 2.6.1.1). Catalysed by aspartate aminotransferase: LF888_00090.
2-Oxoglutarate => Succinyl-CoA. 2-Oxoglutarate + CoA + NAD+ <=> Succinyl-CoA + CO2 + NADH + H+ (R08549, EC 1.2.1.105). Catalysed by 2-oxoglutarate dehydrogenase E1 component: LF888_06315; dihydrolipoyl dehydrogenase: lpdA (LF888_01170), lpdA (LF888_02520); 2-oxoglutarate dehydrogenase E2 component (dihydrolipoamide succinyltransferase): odhB (LF888_06320).
2-Oxoadipate => Glutaryl-CoA. 2-Oxoadipate + CoA + NAD+ <=> Glutaryl-CoA + CO2 + NADH + H+ (R01933, EC 1.2.1.-). Catalysed by dihydrolipoyl dehydrogenase: lpdA; 2-oxoglutarate dehydrogenase E2 component (dihydrolipoamide succinyltransferase): odhB.
2-Oxoadipate <=> L-2-Aminoadipate. L-2-Aminoadipate + 2-Oxoglutarate <=> 2-Oxoadipate + L-Glutamate (R01939, EC 2.6.1.39). Catalysed by 2-aminoadipate transaminase: LF888_00450.
Pyruvate => Acetyl-CoA. Pyruvate + CoA + NAD+ <=> Acetyl-CoA + CO2 + NADH + H+ (R00209, EC 1.2.1.104). Catalysed by pyruvate dehydrogenase E1 component subunit alpha: pdhA (LF888_01155); pyruvate dehydrogenase E1 component subunit beta: LF888_01160; dihydrolipoyl dehydrogenase: lpdA; pyruvate dehydrogenase E2 component (dihydrolipoyllysine-residue acetyltransferase): LF888_01165.
3-Methyl-2-oxobutanoic acid => 2-Methylpropanoyl-CoA. 3-Methyl-2-oxobutanoic acid + CoA + NAD+ <=> 2-Methylpropanoyl-CoA + CO2 + NADH + H+ (R01210, EC 1.2.1.25). Catalysed by dihydrolipoyl dehydrogenase: lpdA.
2-Oxobutanoate <=> (S)-2-Aminobutanoate. (S)-2-Aminobutanoate + 2-Oxoglutarate <=> 2-Oxobutanoate + L-Glutamate (R10991, EC 2.6.1.42). Catalysed by branched-chain amino acid aminotransferase: LF888_01730.
(S)-3-Methyl-2-oxopentanoic acid => (S)-2-Methylbutanoyl-CoA. (S)-3-Methyl-2-oxopentanoic acid + CoA + NAD+ <=> (S)-2-Methylbutanoyl-CoA + CO2 + NADH + H+ (R03171, EC 1.2.1.25). Catalysed by dihydrolipoyl dehydrogenase: lpdA.
Oxaloacetate <=> L-Aspartate. L-Aspartate + 2-Oxoglutarate <=> Oxaloacetate + L-Glutamate (R00355, EC 2.6.1.1). Catalysed by aspartate aminotransferase: LF888_00090.
4-Methyl-2-oxopentanoate <=> L-Leucine. L-Leucine + 2-Oxoglutarate <=> 4-Methyl-2-oxopentanoate + L-Glutamate (R01090, EC 2.6.1.42). Catalysed by branched-chain amino acid aminotransferase: LF888_01730.
4-Methyl-2-oxopentanoate => 3-Methylbutanoyl-CoA. 4-Methyl-2-oxopentanoate + CoA + NAD+ <=> 3-Methylbutanoyl-CoA + CO2 + NADH + H+ (R01651, EC 1.2.1.25). Catalysed by dihydrolipoyl dehydrogenase: lpdA.
L-Alanine <=> Pyruvate. L-Alanine + Glyoxylate <=> Pyruvate + Glycine (R00369, EC 2.6.1.-). Catalysed by 2-aminoadipate transaminase: LF888_00450.
Links 2-Oxo-5-methylthiopentanoic acid and Homomethionine. 2-Oxo-5-methylthiopentanoic acid + L-Amino acid <=> Homomethionine + 2-Oxo acid (R08622, EC 2.6.1.-). Catalysed by branched-chain amino acid aminotransferase: LF888_01730.
Links 2-Oxo-6-methylthiohexanoic acid and Dihomomethionine. 2-Oxo-6-methylthiohexanoic acid + L-Amino acid <=> Dihomomethionine + 2-Oxo acid (R08626, EC 2.6.1.-). Catalysed by branched-chain amino acid aminotransferase: LF888_01730.

[Modules complete in this genome]
Citrate cycle, first carbon oxidation, oxaloacetate => 2-oxoglutarate (M00010)
Pyruvate oxidation, pyruvate => acetyl-CoA (M00307)
